A KEGG organism pathway
Organism: Oxalobacter vibrioformis (Prokaryotes > Bacteria > Betaproteobacteria > Oxalobacter)
Genes are placed on KEGG's reference pathway by orthology. The organism may not use every step.
Only part of this genome's gene assignments is listed here.

Reaction sequence 1 (genes listed for only part of it)
1) CO2 + D-Ribulose 1,5-bisphosphate <=> 3-Phospho-D-glycerate. Reaction R00024.
2) 3-Phospho-D-glycerate <=> 3-Phospho-D-glyceroyl phosphate. ATP + 3-Phospho-D-glycerate <=> ADP + 3-Phospho-D-glyceroyl phosphate (R01512, EC 2.7.2.3). Catalysed by phosphoglycerate kinase: NB640_02140.
3) 3-Phospho-D-glyceroyl phosphate <=> D-Glyceraldehyde 3-phosphate. D-Glyceraldehyde 3-phosphate + Orthophosphate + NAD+ <=> 3-Phospho-D-glyceroyl phosphate + NADH + H+ (R01061, EC 1.2.1.12). Catalysed by glyceraldehyde 3-phosphate dehydrogenase (phosphorylating): gap (NB640_07450).
4) D-Glyceraldehyde 3-phosphate <=> Glycerone phosphate (R01015, EC 5.3.1.1). Catalysed by triosephosphate isomerase (TIM): tpiA (NB640_04085).
5) D-Glyceraldehyde 3-phosphate + Glycerone phosphate <=> D-Fructose 1,6-bisphosphate. D-Fructose 1,6-bisphosphate <=> Glycerone phosphate + D-Glyceraldehyde 3-phosphate (R01068, EC 4.1.2.13). Catalysed by fructose-bisphosphate aldolase, class II: fba (NB640_02135).
6) D-Fructose 1,6-bisphosphate <=> D-Fructose 6-phosphate. D-Fructose 1,6-bisphosphate + H2O <=> D-Fructose 6-phosphate + Orthophosphate (R00762, EC 3.1.3.11). Catalysed by fructose-1,6-bisphosphatase I: NB640_03240.
7) D-Fructose 6-phosphate + D-Glyceraldehyde 3-phosphate <=> D-Erythrose 4-phosphate + D-Xylulose 5-phosphate (R01067, EC 2.2.1.1). Catalysed by transketolase: tkt (NB640_07445).
8) D-Erythrose 4-phosphate + Glycerone phosphate <=> Sedoheptulose 1,7-bisphosphate. Sedoheptulose 1,7-bisphosphate <=> Glycerone phosphate + D-Erythrose 4-phosphate (R01829, EC 4.1.2.13). Catalysed by fructose-bisphosphate aldolase, class II: fba.
9) From the product of step 7: D-Erythrose 4-phosphate + D-Fructose 6-phosphate <=> Sedoheptulose 7-phosphate + D-Glyceraldehyde 3-phosphate. Sedoheptulose 7-phosphate + D-Glyceraldehyde 3-phosphate <=> D-Erythrose 4-phosphate + D-Fructose 6-phosphate (R08575, EC 2.2.1.2). Catalysed by transaldolase: tal (NB640_09475).
10) From the product of step 8: Sedoheptulose 1,7-bisphosphate <=> Sedoheptulose 7-phosphate. Reaction R01845.
11) Sedoheptulose 7-phosphate + D-Glyceraldehyde 3-phosphate <=> D-Ribose 5-phosphate + D-Xylulose 5-phosphate (R01641, EC 2.2.1.1). Catalysed by transketolase: tkt.
12) D-Ribose 5-phosphate <=> D-Ribulose 5-phosphate. Reaction R01056.
13) From the product of step 11: D-Xylulose 5-phosphate <=> D-Ribulose 5-phosphate. D-Ribulose 5-phosphate <=> D-Xylulose 5-phosphate (R01529, EC 5.1.3.1). Catalysed by ribulose-phosphate 3-epimerase: rpe (NB640_05385).
14) D-Ribulose 5-phosphate <=> D-Ribulose 1,5-bisphosphate. Reaction R01523.

Reaction sequence 2 (genes listed for only part of it)
1) Acetyl-CoA <=> Pyruvate. Reaction R01196 or R10866.
2) Pyruvate <=> Phosphoenolpyruvate. ATP + Pyruvate + H2O <=> AMP + Phosphoenolpyruvate + Orthophosphate (R00199, EC 2.7.9.2). Catalysed by pyruvate, water dikinase: ppsA (NB640_02355).
3) Phosphoenolpyruvate <=> Oxaloacetate. Orthophosphate + Oxaloacetate <=> H2O + Phosphoenolpyruvate + CO2 (R00345, EC 4.1.1.31). Catalysed by phosphoenolpyruvate carboxylase: ppc (NB640_09870).
* Alternative to steps 2-3: Pyruvate <=> Oxaloacetate. ATP + Pyruvate + HCO3- <=> ADP + Orthophosphate + Oxaloacetate (R00344, EC 6.4.1.1). Catalysed by pyruvate carboxylase: NB640_04290.
4) Oxaloacetate <=> (S)-Malate. Reaction R00342.
5) (S)-Malate <=> Fumarate. (S)-Malate <=> Fumarate + H2O (R01082, EC 4.2.1.2). Catalysed by fumarate hydratase, class I: NB640_02320.
6) Fumarate <=> Succinate. Reaction R02164 or R00402.
7) Succinate <=> Succinyl-CoA. ATP + Succinate + CoA <=> ADP + Orthophosphate + Succinyl-CoA (R00405, EC 6.2.1.5). Catalysed by succinyl-CoA synthetase alpha subunit: sucD (NB640_05235); succinyl-CoA synthetase beta subunit: sucC (NB640_05240).
8) Succinyl-CoA <=> 2-Oxoglutarate. Reaction R01197.
9) 2-Oxoglutarate <=> Isocitrate. Isocitrate + NADP+ <=> 2-Oxoglutarate + CO2 + NADPH + H+ (R00267, EC 1.1.1.42). Catalysed by isocitrate dehydrogenase: icd (NB640_07080).
10) Isocitrate <=> cis-Aconitate. Isocitrate <=> cis-Aconitate + H2O (R01900, EC 4.2.1.3). Catalysed by aconitate hydratase: acnA (NB640_10050).
11) cis-Aconitate <=> Citrate. Citrate <=> cis-Aconitate + H2O (R01325, EC 4.2.1.3). Catalysed by aconitate hydratase: acnA.
12) Citrate <=> (3S)-Citryl-CoA. Reaction R01322.
13) (3S)-Citryl-CoA <=> Oxaloacetate + Acetyl-CoA. Reaction R00354.

Reaction sequence 3 (genes listed for only part of it)
1) Glycine <=> L-Serine. 5,10-Methylenetetrahydrofolate + Glycine + H2O <=> Tetrahydrofolate + L-Serine (R00945, EC 2.1.2.1). Catalysed by glycine hydroxymethyltransferase: NB640_06240.
2) L-Serine <=> Hydroxypyruvate. L-Serine + Glyoxylate <=> Hydroxypyruvate + Glycine (R00588, EC 2.6.1.45). Catalysed by alanine-glyoxylate transaminase / serine-glyoxylate transaminase / serine-pyruvate transaminase: NB640_05100.
3) Hydroxypyruvate <=> D-Glycerate. D-Glycerate + NAD+ <=> Hydroxypyruvate + NADH + H+ (R01388, EC 1.1.1.81). Catalysed by glyoxylate/hydroxypyruvate reductase: NB640_05550.
4) D-Glycerate <=> 2-Phospho-D-glycerate. D-Glycerate + ATP <=> 2-Phospho-D-glycerate + ADP (R08572, EC 2.7.1.165). Catalysed by glycerate 2-kinase: NB640_06140.
5) 2-Phospho-D-glycerate <=> Phosphoenolpyruvate. 2-Phospho-D-glycerate <=> Phosphoenolpyruvate + H2O (R00658, EC 4.2.1.11). Catalysed by enolase 1/2/3: eno (NB640_12255).
6) Phosphoenolpyruvate <=> Oxaloacetate. Reaction R00345 (ppc), as in step 3 of reaction sequence 2.
7) Oxaloacetate <=> (S)-Malate. Reaction R00342.
8) (S)-Malate <=> L-Malyl-CoA. Reaction R01256.
9) L-Malyl-CoA <=> Glyoxylate. Reaction R00473.
10) Glyoxylate <=> Glycine. Reaction R00588 (NB640_05100), as in step 2 of reaction sequence 3.

Reaction sequence 4 (genes listed for only part of it)
1) beta-D-Glucose 6-phosphate <=> D-Glucono-1,5-lactone 6-phosphate. Reaction R02736 or R10907.
2) D-Glucono-1,5-lactone 6-phosphate <=> 6-Phospho-D-gluconate. Reaction R02035.
3) 6-Phospho-D-gluconate <=> D-Ribulose 5-phosphate. Reaction R01528 or R10221.
4) D-Ribulose 5-phosphate <=> D-Xylulose 5-phosphate. Reaction R01529 (rpe), as in step 13 of reaction sequence 1.
5) From the product of step 3: D-Ribulose 5-phosphate <=> D-Ribose 5-phosphate. Reaction R01056.
6) D-Ribose 5-phosphate + D-Xylulose 5-phosphate <=> Sedoheptulose 7-phosphate + D-Glyceraldehyde 3-phosphate. Reaction R01641 (tkt), as in step 11 of reaction sequence 1.
7) Sedoheptulose 7-phosphate + D-Glyceraldehyde 3-phosphate <=> D-Erythrose 4-phosphate + D-Fructose 6-phosphate. Reaction R08575 (tal), as in step 9 of reaction sequence 1.
8) D-Erythrose 4-phosphate + D-Xylulose 5-phosphate <=> D-Fructose 6-phosphate + D-Glyceraldehyde 3-phosphate. Reaction R01067 (tkt), as in step 7 of reaction sequence 1.
9) D-Fructose 6-phosphate <=> alpha-D-Glucose 6-phosphate. alpha-D-Glucose 6-phosphate <=> D-Fructose 6-phosphate (R13199, EC 5.3.1.9). Catalysed by glucose-6-phosphate isomerase: pgi (NB640_09485).
10) alpha-D-Glucose 6-phosphate <=> beta-D-Glucose 6-phosphate (R02739, EC 5.3.1.9). Catalysed by glucose-6-phosphate isomerase: pgi.

Further reactions
* Acetyl-CoA <=> Malonyl-CoA. ATP + Acetyl-CoA + HCO3- <=> ADP + Orthophosphate + Malonyl-CoA (R00742, EC 6.4.1.2). Catalysed by acetyl-CoA carboxylase, biotin carboxylase subunit: accC (NB640_05305); acetyl-CoA carboxylase carboxyl transferase subunit alpha: NB640_09400; acetyl-CoA carboxylase carboxyl transferase subunit beta: accD (NB640_03885); acetyl-CoA carboxylase biotin carboxyl carrier protein: accB (NB640_05300).
* 2-Hydroxymuconate <=> gamma-Oxalocrotonate (R03966, EC 5.3.2.6). Catalysed by 4-oxalocrotonate tautomerase: NB640_06245.
* Acetaldehyde <=> Acetyl-CoA. Acetaldehyde + CoA + NAD+ <=> Acetyl-CoA + NADH + H+ (R00228, EC 1.2.1.10). Catalysed by acetaldehyde dehydrogenase / alcohol dehydrogenase: adhE (NB640_12855).
* 2-Hydroxy-5-methyl-cis,cis-muconate <=> 2-Oxo-5-methyl-cis-muconate (R05389, EC 5.3.2.6). Catalysed by 4-oxalocrotonate tautomerase: NB640_06245.
* Oxaloacetate + Acetyl-CoA <=> Citrate. Citrate + CoA <=> Acetyl-CoA + H2O + Oxaloacetate (R00351, EC 2.3.3.1). Catalysed by citrate synthase: gltA (NB640_10795).
* Isocitrate <=> Oxalosuccinate. Isocitrate + NADP+ <=> Oxalosuccinate + NADPH + H+ (R01899, EC 1.1.1.42). Catalysed by isocitrate dehydrogenase: icd.
* Oxalosuccinate <=> 2-Oxoglutarate. Oxalosuccinate <=> 2-Oxoglutarate + CO2 (R00268, EC 1.1.1.42). Catalysed by isocitrate dehydrogenase: icd.
* 2-Oxoglutarate <=> L-Glutamate. L-Glutamate + NADP+ + H2O <=> 2-Oxoglutarate + Ammonia + NADPH + H+ (R00248, EC 1.4.1.13, 1.4.1.4). Catalysed by glutamate dehydrogenase (NADP+): gdhA (NB640_04385); glutamate synthase (NADPH) large chain: NB640_04120; glutamate synthase (NADPH) small chain: NB640_04115.
* 5-Oxopentanoate <=> Glutarate. 5-Oxopentanoate + NAD+ + H2O <=> Glutarate + NADH + H+ (R02401, EC 1.2.1.20). Catalysed by succinate-semialdehyde dehydrogenase / glutarate-semialdehyde dehydrogenase: NB640_01525.
* Acetate <=> Acetyl phosphate. ATP + Acetate <=> ADP + Acetyl phosphate (R00315, EC 2.7.2.1). Catalysed by acetate kinase: NB640_04620.
* Formate + Tetrahydrofolate <=> 10-Formyltetrahydrofolate. Tetrahydrofolate + Formate + ATP <=> ADP + Orthophosphate + 10-Formyltetrahydrofolate (R00943, EC 6.3.4.3). Catalysed by formate--tetrahydrofolate ligase: NB640_05090.
* 10-Formyltetrahydrofolate <=> 5,10-Methenyltetrahydrofolate. 5,10-Methenyltetrahydrofolate + H2O <=> 10-Formyltetrahydrofolate + H+ (R01655, EC 3.5.4.9). Catalysed by methylenetetrahydrofolate dehydrogenase (NADP+) / methenyltetrahydrofolate cyclohydrolase: NB640_05505.
* 5,10-Methenyltetrahydrofolate <=> 5,10-Methylenetetrahydrofolate. 5,10-Methylenetetrahydrofolate + NADP+ <=> 5,10-Methenyltetrahydrofolate + NADPH (R01220, EC 1.5.1.5). Catalysed by methylenetetrahydrofolate dehydrogenase (NADP+) / methenyltetrahydrofolate cyclohydrolase: NB640_05505.
* 5,10-Methylenetetrahydrofolate <=> 5-Methyltetrahydrofolate. 5-Methyltetrahydrofolate + NAD+ <=> 5,10-Methylenetetrahydrofolate + NADH + H+ (R07168, EC 1.5.1.54). Catalysed by methylenetetrahydrofolate reductase (NADH): metF (NB640_06095).
* L-Aspartate <=> 4-Phospho-L-aspartate. ATP + L-Aspartate <=> ADP + 4-Phospho-L-aspartate (R00480, EC 2.7.2.4). Catalysed by aspartate kinase: NB640_09410.
* 4-Phospho-L-aspartate <=> L-Aspartate 4-semialdehyde. L-Aspartate 4-semialdehyde + Orthophosphate + NADP+ <=> 4-Phospho-L-aspartate + NADPH + H+ (R02291, EC 1.2.1.11). Catalysed by aspartate-semialdehyde dehydrogenase: asd (NB640_03915).
* D-Fructose 6-phosphate <=> D-Fructose 1,6-bisphosphate. ATP + D-Fructose 6-phosphate <=> ADP + D-Fructose 1,6-bisphosphate (R00756, EC 2.7.1.11). Catalysed by ATP-dependent phosphofructokinase / diphosphate-dependent phosphofructokinase: NB640_08290.
* (Z)-But-2-ene-1,2,3-tricarboxylate <=> (2S,3R)-3-Hydroxybutane-1,2,3-tricarboxylate. (2S,3R)-3-Hydroxybutane-1,2,3-tricarboxylate <=> (Z)-But-2-ene-1,2,3-tricarboxylate + H2O (R04425, EC 4.2.1.99). Catalysed by aconitate hydratase A / 2-methylisocitrate dehydratase: acnA.
* Acetaldehyde <=> Acetate. Acetaldehyde + NAD+ + H2O <=> Acetate + NADH + H+ (R00710, EC 1.2.1.3). Catalysed by aldehyde dehydrogenase (NAD+): NB640_08685; alcohol / (R,R)-butanediol / aldehyde dehydrogenase: NB640_01130.
* Glycolate <=> Glyoxylate. Glycolate + NADP+ <=> Glyoxylate + NADPH + H+ (R00465, EC 1.1.1.79). Catalysed by glyoxylate/hydroxypyruvate reductase: NB640_05550.
* Succinate <=> Succinyl-CoA. Succinyl-CoA + Acetate <=> Acetyl-CoA + Succinate (R10343, EC 2.8.3.18). Catalysed by succinyl-CoA:acetate CoA-transferase: NB640_00480.
* (S)-Malate <=> Glyoxylate. (S)-Malate + CoA <=> Acetyl-CoA + H2O + Glyoxylate (R00472, EC 2.3.3.9). Catalysed by malate synthase: NB640_01605.
* Pyruvate <=> Phosphoenolpyruvate. ATP + Pyruvate <=> ADP + Phosphoenolpyruvate (R00200, EC 2.7.1.40). Catalysed by pyruvate kinase: pyk (NB640_06135).
* Pyruvate <=> Acetyl-CoA. Pyruvate + CoA + NAD+ <=> Acetyl-CoA + CO2 + NADH + H+ (R00209, EC 1.2.1.104). Catalysed by pyruvate dehydrogenase E1 component: aceE (NB640_05500); dihydrolipoyl dehydrogenase: lpdA (NB640_05490), lpdA (NB640_11200); pyruvate dehydrogenase E2 component (dihydrolipoyllysine-residue acetyltransferase): NB640_05495.
* Pyruvate <=> Acetyl-CoA. Acetyl-CoA + Formate <=> CoA + Pyruvate (R00212, EC 2.3.1.54). Catalysed by formate C-acetyltransferase: pflB (NB640_01560).
* Succinate semialdehyde <=> Succinate. Succinate semialdehyde + NAD+ + H2O <=> Succinate + NADH + H+ (R00713, EC 1.2.1.16). Catalysed by succinate-semialdehyde dehydrogenase / glutarate-semialdehyde dehydrogenase: NB640_01525.
* Succinate semialdehyde <=> Succinate. Succinate semialdehyde + NADP+ + H2O <=> Succinate + NADPH + H+ (R00714, EC 1.2.1.16, 1.2.1.79). Catalysed by succinate-semialdehyde dehydrogenase / glutarate-semialdehyde dehydrogenase: NB640_01525.
* L-Glutamate <=> L-Glutamine. 2 L-Glutamate + NADP+ <=> L-Glutamine + 2-Oxoglutarate + NADPH + H+ (R00114, EC 1.4.1.13). Catalysed by glutamate synthase (NADPH) large chain: NB640_04120; glutamate synthase (NADPH) small chain: NB640_04115.
* 2-Oxoglutarate <=> Succinyl-CoA. 2-Oxoglutarate + CoA + NAD+ <=> Succinyl-CoA + CO2 + NADH + H+ (R08549, EC 1.2.1.105). Catalysed by 2-oxoglutarate dehydrogenase E1 component: NB640_11190; dihydrolipoyl dehydrogenase: lpdA; 2-oxoglutarate dehydrogenase E2 component (dihydrolipoamide succinyltransferase): odhB (NB640_11195).
* L-Glutamate <=> L-Glutamyl-tRNA(Glu). tRNA(Glu) + L-Glutamate + ATP <=> L-Glutamyl-tRNA(Glu) + Diphosphate + AMP (R05578, EC 6.1.1.17). Catalysed by glutamyl-tRNA synthetase: gltX (NB640_03345).
* D-Fructose 6-phosphate <=> D-Erythrose 4-phosphate. D-Fructose 6-phosphate + Orthophosphate <=> Acetyl phosphate + D-Erythrose 4-phosphate + H2O (R00761, EC 4.1.2.22). Catalysed by xylulose-5-phosphate/fructose-6-phosphate phosphoketolase: NB640_06020.
* D-Fructose 6-phosphate <=> D-Fructose 1,6-bisphosphate. Diphosphate + D-Fructose 6-phosphate <=> Orthophosphate + D-Fructose 1,6-bisphosphate (R00764, EC 2.7.1.90). Catalysed by ATP-dependent phosphofructokinase / diphosphate-dependent phosphofructokinase: NB640_08290.
* D-Ribose 5-phosphate <=> 5-Phospho-alpha-D-ribose 1-diphosphate. ATP + D-Ribose 5-phosphate <=> AMP + 5-Phospho-alpha-D-ribose 1-diphosphate (R01049, EC 2.7.6.1). Catalysed by ribose-phosphate pyrophosphokinase: NB640_07500.
* L-Serine <=> O-Acetyl-L-serine. L-Serine + Acetyl-CoA <=> O-Acetyl-L-serine + CoA (R00586, EC 2.3.1.30). Catalysed by serine O-acetyltransferase: cysE (NB640_09325).
* Hydrogen sulfide + O-Acetyl-L-serine <=> Acetate + L-Cysteine. O-Acetyl-L-serine + Hydrogen sulfide <=> L-Cysteine + Acetate (R00897, EC 2.5.1.47). Catalysed by cysteine synthase: cysK (NB640_02600), cysK (NB640_12770).
* L-Serine <=> 5,10-Methylenetetrahydromethanopterin. L-Serine + 5,6,7,8-Tetrahydromethanopterin <=> 5,10-Methylenetetrahydromethanopterin + Glycine + H2O (R09099, EC 2.1.2.1). Catalysed by glycine hydroxymethyltransferase: NB640_06240.
* 2-Phospho-D-glycerate <=> 3-Phospho-D-glycerate (R01518, EC 5.4.2.11). Catalysed by 2,3-bisphosphoglycerate-dependent phosphoglycerate mutase: gpmA (NB640_05890); 2,3-bisphosphoglycerate-dependent phosphoglycerate mutase: NB640_04480.
* alpha-D-Glucose 6-phosphate <=> beta-D-Fructose 6-phosphate (R02740, EC 5.3.1.9). Catalysed by glucose-6-phosphate isomerase: pgi.
* L-Aspartate 4-semialdehyde <=> (2S,4S)-4-Hydroxy-2,3,4,5-tetrahydrodipicolinate. L-Aspartate 4-semialdehyde + Pyruvate <=> (2S,4S)-4-Hydroxy-2,3,4,5-tetrahydrodipicolinate + H2O (R10147, EC 4.3.3.7). Catalysed by 4-hydroxy-tetrahydrodipicolinate synthase: dapA (NB640_04110).
* O-Succinyl-L-homoserine + Hydrogen sulfide <=> L-Homocysteine + Succinate (R01288, EC 2.5.1.48). Catalysed by cystathionine gamma-synthase: NB640_12780.
* D-Glucose 1-phosphate <=> UDP-glucose. UTP + D-Glucose 1-phosphate <=> Diphosphate + UDP-glucose (R00289, EC 2.7.7.9). Catalysed by UTP--glucose-1-phosphate uridylyltransferase: galU (NB640_02855).
* UDP-glucose <=> UDP-glucuronate. UDP-glucose + H2O + 2 NAD+ <=> UDP-glucuronate + 2 NADH + 2 H+ (R00286, EC 1.1.1.22). Catalysed by UDPglucose 6-dehydrogenase: NB640_02690, NB640_07345.
* Ethanol <=> Acetaldehyde. Ethanol + NAD+ <=> Acetaldehyde + NADH + H+ (R00754, EC 1.1.1.1). Catalysed by alcohol dehydrogenase: NB640_02215; acetaldehyde dehydrogenase / alcohol dehydrogenase: adhE; alcohol dehydrogenase, propanol-preferring: adhP (NB640_02270); alcohol / (R,R)-butanediol / aldehyde dehydrogenase: NB640_01130.
* D-Fructose 1-phosphate <=> Glycerone phosphate. D-Fructose 1-phosphate <=> Glycerone phosphate + D-Glyceraldehyde (R02568, EC 4.1.2.13). Catalysed by fructose-bisphosphate aldolase, class II: fba.
* beta-D-Glucose <=> beta-D-Glucose 6-phosphate. ATP + beta-D-Glucose <=> ADP + beta-D-Glucose 6-phosphate (R01600, EC 2.7.1.2). Catalysed by glucokinase: NB640_02645.
* alpha-D-Glucose <=> alpha-D-Glucose 6-phosphate. ATP + alpha-D-Glucose <=> ADP + alpha-D-Glucose 6-phosphate (R01786, EC 2.7.1.2). Catalysed by glucokinase: NB640_02645.
* D-Glucose 1-phosphate <=> alpha-D-Glucose 6-phosphate (R00959, EC 5.4.2.2). Catalysed by phosphoglucomutase: NB640_04345.
* Butanal <=> Butanoyl-CoA. Butanal + CoA + NAD+ <=> Butanoyl-CoA + NADH + H+ (R01172, EC 1.2.1.10). Catalysed by acetaldehyde dehydrogenase / alcohol dehydrogenase: adhE.
* L-Homoserine <=> O-Phospho-L-homoserine. ATP + L-Homoserine <=> ADP + O-Phospho-L-homoserine (R01771, EC 2.7.1.39). Catalysed by homoserine kinase type II: NB640_06565.
* O-Phospho-L-homoserine <=> L-Threonine. O-Phospho-L-homoserine + H2O <=> L-Threonine + Orthophosphate (R01466, EC 4.2.3.1). Catalysed by threonine synthase: thrC (NB640_01170).
* L-Homoserine <=> L-Aspartate 4-semialdehyde. L-Homoserine + NAD+ <=> L-Aspartate 4-semialdehyde + NADH + H+ (R01773, EC 1.1.1.3). Catalysed by homoserine dehydrogenase: NB640_11260.
* L-Homoserine <=> L-Aspartate 4-semialdehyde. L-Homoserine + NADP+ <=> L-Aspartate 4-semialdehyde + NADPH + H+ (R01775, EC 1.1.1.3). Catalysed by homoserine dehydrogenase: NB640_11260.
* L-Homoserine <=> O-Succinyl-L-homoserine. Succinyl-CoA + L-Homoserine <=> CoA + O-Succinyl-L-homoserine (R01777, EC 2.3.1.46). Catalysed by homoserine O-acetyltransferase/O-succinyltransferase: NB640_05930.
* 2,4-Diketo-3-deoxy-L-fuconate <=> (S)-Lactate. 2,4-Diketo-3-deoxy-L-fuconate + H2O <=> (S)-Lactate + Pyruvate (R10691, EC 3.7.1.26). Catalysed by 2,4-didehydro-3-deoxy-L-rhamnonate hydrolase: NB640_10650.
* N-Succinyl-LL-2,6-diaminoheptanedioate <=> LL-2,6-Diaminoheptanedioate. N-Succinyl-LL-2,6-diaminoheptanedioate + H2O <=> Succinate + LL-2,6-Diaminoheptanedioate (R02734, EC 3.5.1.18). Catalysed by succinyl-diaminopimelate desuccinylase: dapE (NB640_03100).
* LL-2,6-Diaminoheptanedioate <=> meso-2,6-Diaminoheptanedioate (R02735, EC 5.1.1.7). Catalysed by diaminopimelate epimerase: dapF (NB640_08755).
* meso-2,6-Diaminoheptanedioate <=> L-Lysine. meso-2,6-Diaminoheptanedioate <=> L-Lysine + CO2 (R00451, EC 4.1.1.20). Catalysed by diaminopimelate decarboxylase: lysA (NB640_08005).
* 2,3,4,5-Tetrahydrodipicolinate <=> (2S,4S)-4-Hydroxy-2,3,4,5-tetrahydrodipicolinate. 2,3,4,5-Tetrahydrodipicolinate + NAD+ + H2O <=> (2S,4S)-4-Hydroxy-2,3,4,5-tetrahydrodipicolinate + NADH + H+ (R04198, EC 1.17.1.8). Catalysed by 4-hydroxy-tetrahydrodipicolinate reductase: dapB (NB640_07690).
* 2,3,4,5-Tetrahydrodipicolinate <=> (2S,4S)-4-Hydroxy-2,3,4,5-tetrahydrodipicolinate. 2,3,4,5-Tetrahydrodipicolinate + NADP+ + H2O <=> (2S,4S)-4-Hydroxy-2,3,4,5-tetrahydrodipicolinate + NADPH + H+ (R04199, EC 1.17.1.8). Catalysed by 4-hydroxy-tetrahydrodipicolinate reductase: dapB.
* 2,3,4,5-Tetrahydrodipicolinate <=> N-Succinyl-2-L-amino-6-oxoheptanedioate. Succinyl-CoA + 2,3,4,5-Tetrahydrodipicolinate + H2O <=> CoA + N-Succinyl-2-L-amino-6-oxoheptanedioate (R04365, EC 2.3.1.117). Catalysed by 2,3,4,5-tetrahydropyridine-2,6-dicarboxylate N-succinyltransferase: dapD (NB640_03095).
* N-Succinyl-LL-2,6-diaminoheptanedioate <=> N-Succinyl-2-L-amino-6-oxoheptanedioate. N-Succinyl-LL-2,6-diaminoheptanedioate + 2-Oxoglutarate <=> N-Succinyl-2-L-amino-6-oxoheptanedioate + L-Glutamate (R04475, EC 2.6.1.17). Catalysed by acetylornithine/N-succinyldiaminopimelate aminotransferase: NB640_06065; N-succinyldiaminopimelate aminotransferase: dapC (NB640_03090).
* Chloroacetaldehyde <=> Chloroacetic acid. Chloroacetaldehyde + NAD+ + H2O <=> Chloroacetic acid + NADH + H+ (R05286, EC 1.2.1.3). Catalysed by aldehyde dehydrogenase (NAD+): NB640_08685.
* trans-3-Chloro-2-propene-1-ol <=> trans-3-Chloroallyl aldehyde. trans-3-Chloro-2-propene-1-ol + NAD+ <=> trans-3-Chloroallyl aldehyde + NADH + H+ (R05233, EC 1.1.1.1). Catalysed by alcohol dehydrogenase: NB640_02215; acetaldehyde dehydrogenase / alcohol dehydrogenase: adhE; alcohol dehydrogenase, propanol-preferring: adhP.
* trans-3-Chloroallyl aldehyde <=> trans-3-Chloroacrylic acid. trans-3-Chloroallyl aldehyde + H2O <=> trans-3-Chloroacrylic acid + 2 H+ (R05237, EC 1.2.1.3). Catalysed by aldehyde dehydrogenase (NAD+): NB640_08685.
* cis-3-Chloro-2-propene-1-ol <=> cis-3-Chloroallyl aldehyde. cis-3-Chloro-2-propene-1-ol + NAD+ <=> cis-3-Chloroallyl aldehyde + NADH + H+ (R05234, EC 1.1.1.1). Catalysed by alcohol dehydrogenase: NB640_02215; acetaldehyde dehydrogenase / alcohol dehydrogenase: adhE; alcohol dehydrogenase, propanol-preferring: adhP.
* cis-3-Chloroallyl aldehyde <=> cis-3-Chloroacrylic acid. cis-3-Chloroallyl aldehyde + H2O <=> cis-3-Chloroacrylic acid + 2 H+ (R05238, EC 1.2.1.3). Catalysed by aldehyde dehydrogenase (NAD+): NB640_08685.
* 1-Hydroxymethylnaphthalene <=> 1-Naphthaldehyde. 1-Hydroxymethylnaphthalene + NAD+ <=> 1-Naphthaldehyde + NADH + H+ (R06917, EC 1.1.1.1). Catalysed by alcohol dehydrogenase: NB640_02215; acetaldehyde dehydrogenase / alcohol dehydrogenase: adhE; alcohol dehydrogenase, propanol-preferring: adhP.
* (2-Naphthyl)methanol <=> 2-Naphthaldehyde. (2-Naphthyl)methanol + NAD+ <=> 2-Naphthaldehyde + NADH + H+ (R06927, EC 1.1.1.1). Catalysed by alcohol dehydrogenase: NB640_02215; acetaldehyde dehydrogenase / alcohol dehydrogenase: adhE; alcohol dehydrogenase, propanol-preferring: adhP.
* 3-Hydroxyaminophenol <=> Aminohydroquinone (R06988, EC 5.4.4.3). Catalysed by 3-(hydroxyamino)phenol mutase: glnA (NB640_02615).
* 3-Hydroxyaminophenol <=> 4-Aminocatechol (R09284, EC 5.4.4.3). Catalysed by 3-(hydroxyamino)phenol mutase: glnA.

Other genes on the map
* fdx (NB640_08550): ferredoxin, 2Fe-2S [K04755]

The pathway described above: Microbial metabolism in diverse environments - Oxalobacter vibrioformis
KEGG pathway ovb01120
Class: Pathway map
